Pyrimidine metabolism in Staphylococcus aureus subsp. aureus T0131
Subsystem of 1006543.3 (emmamglass/PATHGENN), a genome-scale metabolic model of Staphylococcus aureus subsp. aureus T0131. It holds 70 reactions and 53 genes.
The model file names no subsystems; reactions are grouped by the subsystem or pathway that their identifiers have in BiGG, VMH, KEGG or MetaCyc, so a group may be only a fragment of its pathway.
Identifiers like sas:SAS1137 are KEGG genes, often of other species, which seem to stand in for this genome's matching genes.

1. CARBPSYN-RXN (rxn38060_c), EC 6.3.5.5
   H2CO3 + H2O + 2 ATP + L-Glutamine → Carbamoylphosphate + 2 ADP + Phosphate + L-Glutamate + 2 H+  (cytosol)
   Genes: sas:SAS1137 or sau:SA1045 or haxi:HAALTHF_04080n

2. ASPCARBTRANS-RXN (rxn35448_c), EC 2.1.3.2
   L-Aspartate + Carbamoylphosphate → Phosphate + H+ + N-Carbamoyl-L-aspartate  (cytosol)
   Genes: sau:SA1043

3. Dihydroorotase (rxn35449_c), EC 3.5.2.3
   N-Carbamoyl-L-aspartate + H+ ⇌ H2O + S-Dihydroorotate  (cytosol)
   Genes: sah:SaurJH1_1285

4. (S)-Dihydroorotate:Nad+ Oxidoreductase (rxn01361_c), EC 1.3.1.14, 1.3.3.2
   S-Dihydroorotate + NAD ⇌ Orotate + NADH + H+  (cytosol)
   Genes: metz:METMT2_1214

5. OPRT (rxn38243_c), EC 2.4.2.10
   PPi + H+ + Orotidylic acid ⇌ PRPP + Orotate  (cytosol)
   Genes: sac:SACOL1217

6. UMP diphosphorylase (rxn29942_c), EC 2.4.2.9
   Uracil + PRPP → PPi + H+ + UMP  (cytosol)
   Genes: sau:SA1914 or sau:SA1041

7. Rxnqt-4150 (rxn31059_c), EC 3.1.3.5
   H2O + UMP → Uridine + Phosphate  (cytosol)
   Genes: chry:CEY12_02505 or sdp:NCTC12225_02140 or smus:C7J88_06165

8. Uridine:Phosphate Alpha-D-Ribosyltransferase (rxn01366_c), EC 2.4.2.2, 2.4.2.3
   Phosphate + Uridine ⇌ Uracil + Ribose 1-phosphate  (cytosol)
   Genes: sac:SACOL2128

9. deoxyuridine:orthophosphate 2-deoxy-D-ribosyltransferase (rxn01799_c), EC 2.4.2.1, 2.4.2.23, 2.4.2.3
   Phosphate + Deoxyuridine ⇌ Uracil + deoxyribose-1-phosphate  (cytosol)
   Genes: sar:SAR0138 or sac:SACOL2128 or sau:SA1940

10. 5-ribosyluracil 5-phosphate synthetase (rxn30752_c), EC 3.2.-.-, 4.2.1.70
   Uracil + ribose-5-phosphate ⇌ Pseudouridine 5'-phosphate + H2O  (cytosol)
   Genes: sar:SAR0309

11. ATP:pseudouridine 5'-phosphotransferase (rxn02375_c), EC 2.7.1.83
   Pseudouridine + ATP ⇌ ADP + H+ + Pseudouridine 5'-phosphate  (cytosol)
   Genes: sut:SAT0131_00315

12. Thymidine:Phosphate Deoxy-Alpha-D-Ribosyltransferase (rxn01146_c), EC 2.4.2.2, 2.4.2.4
   Phosphate + Thymidine ⇌ deoxyribose-1-phosphate + Thymine  (cytosol)
   Genes: sac:SACOL2128

13. 5-Methylcytosine aminohydrolase (rxn01025_c), EC 3.5.4.1
   5-Methylcytosine + H2O + H+ ⇌ Thymine + NH3  (cytosol)
   Genes: sfa:Sfla_2548

14. Cytidine:orthophosphate alpha-D-ribosyltransferase (rxn01648_c), EC 2.4.2.2
   Cytosine + Ribose 1-phosphate → Phosphate + Cytidine  (cytosol)
   Genes: sac:SACOL2128

15. dCTP:cytidine 5'-phosphotransferase (rxn01705_c), EC 2.7.1.48
   dCTP + Cytidine ⇌ CMP + H+ + dCDP  (cytosol)
   Genes: brr:C1N80_08300 or sau:SA1439

16. 2'-Deoxycytidine diphosphate:oxidized-thioredoxin 2'-oxidoreductase (rxn30430_c), EC 1.17.4.1
   CDP + trdrd ⇌ dCDP + H2O + trdox  (cytosol)
   Genes: pzi:CWO85_01355 or sam:MW0693 or sau:SA0687

17. Dcdp Phosphotransferase (rxn32308_c), EC 2.7.4.6
   ATP + dCDP ⇌ dCTP + ADP  (cytosol)
   Genes: sau:SA1301

18. dCTP:uridine 5'-phosphotransferase (rxn01674_c), EC 2.7.1.48
   Uridine + dCTP ⇌ H+ + UMP + dCDP  (cytosol)
   Genes: brr:C1N80_08300 or sau:SA1439

19. Ump Kinase (rxn32095_c), EC 2.7.4.14, 2.7.4.22, 2.7.4.4
   ATP + H+ + UMP ⇌ ADP + UDP  (cytosol)
   Genes: sau:SA1309 or sau:SA1101

20. ITP:uridine 5'-phosphotransferase (rxn00715_c), EC 2.7.1.48
   ITP + Uridine ⇌ H+ + IDP + UMP  (cytosol)
   Genes: brr:C1N80_08300 or sau:SA1439

21. ITP:cytidine 5'-phosphotransferase (rxn00707_c), EC 2.7.1.48
   ITP + Cytidine ⇌ CMP + H+ + IDP  (cytosol)
   Genes: brr:C1N80_08300 or sau:SA1439

22. dUTP:uridine 5'-phosphotransferase (rxn01679_c), EC 2.7.1.48
   Uridine + dUTP ⇌ H+ + UMP + dUDP  (cytosol)
   Genes: brr:C1N80_08300 or sau:SA1439

23. dGTP:uridine 5'-phosphotransferase (rxn01370_c), EC 2.7.1.48
   dGTP + Uridine ⇌ H+ + UMP + dGDP  (cytosol)
   Genes: brr:C1N80_08300 or sau:SA1439

24. GTP:uridine 5'-phosphotransferase (rxn38833_c), EC 2.7.1.48
   GTP + Uridine ⇌ GDP + H+ + UMP  (cytosol)
   Genes: brr:C1N80_08300 or sau:SA1439

25. UTP:uridine 5'-phosphotransferase (rxn00712_c), EC 2.7.1.48
   UTP + Uridine ⇌ UDP + H+ + UMP  (cytosol)
   Genes: brr:C1N80_08300 or sau:SA1439

26. dTTP:uridine 5'-phosphotransferase (rxn01516_c), EC 2.7.1.48
   Uridine + TTP ⇌ H+ + UMP + dTDP  (cytosol)
   Genes: brr:C1N80_08300 or sau:SA1439

27. ATP:uridine 5'-phosphotransferase (rxn38831_c), EC 2.7.1.48
   ATP + Uridine ⇌ ADP + H+ + UMP  (cytosol)
   Genes: brr:C1N80_08300 or sau:SA1439

28. dATP:uridine 5'-phosphotransferase (rxn01129_c), EC 2.7.1.48
   dATP + Uridine ⇌ H+ + UMP + dADP  (cytosol)
   Genes: brr:C1N80_08300 or sau:SA1439

29. dATP:cytidine 5'-phosphotransferase (rxn01128_c), EC 2.7.1.48
   dATP + Cytidine ⇌ CMP + H+ + dADP  (cytosol)
   Genes: brr:C1N80_08300 or sau:SA1439

30. Thymidylate Kinase (rxn33672_c), EC 2.7.4.12, 2.7.4.13, 2.7.4.9
   ATP + H+ + dTMP ⇌ dTDP + ADP  (cytosol)
   Genes: sau:SA0440

31. Dtdp Phosphotransferase (rxn32898_c), EC 2.7.4.6
   ATP + dTDP ⇌ TTP + ADP  (cytosol)
   Genes: sau:SA1301

32. dTTP:cytidine 5'-phosphotransferase (rxn01515_c), EC 2.7.1.48
   TTP + Cytidine ⇌ CMP + H+ + dTDP  (cytosol)
   Genes: brr:C1N80_08300 or sau:SA1439

33. dGTP:cytidine 5'-phosphotransferase (rxn01510_c), EC 2.7.1.48
   dGTP + Cytidine ⇌ CMP + H+ + dGDP  (cytosol)
   Genes: brr:C1N80_08300 or sau:SA1439

34. ATP:dUMP phosphotransferase (rxn30447_c), EC 2.7.4.4, 2.7.4.9
   ATP + H+ + dUMP ⇌ dUDP + ADP  (cytosol)
   Genes: sau:SA0440

35. 2'-Deoxyuridine 5'-diphosphate:oxidized-thioredoxin (rxn30431_c), EC 1.17.4.1
   UDP + trdrd ⇌ H2O + dUDP + trdox  (cytosol)
   Genes: pzi:CWO85_01355 or sam:MW0693 or sau:SA0687

36. Dudp Phosphotransferase (rxn33340_c), EC 2.7.4.6
   ATP + dUDP ⇌ dUTP + ADP  (cytosol)
   Genes: sau:SA1301

37. Dutp Pyrophosphatase (rxn32257_c), EC 3.6.1.19, 3.6.1.23
   H2O + dUTP → PPi + 2 H+ + dUMP  (cytosol)
   Genes: sala:ESZ53_13140 or sam:MW1034

38. 5,10-Methylenetetrahydrofolate:dUMP C-methyltransferase (rxn32556_c), EC 2.1.1.45
   dUMP + 5-10-Methylenetetrahydrofolate → dTMP + Dihydrofolate  (cytosol)
   Genes: sar:SAR1440

39. 5'-nucleotidase (dTMP) (rxn29955_c), EC 3.1.3.35, 3.1.3.5
   H2O + dTMP → Thymidine + Phosphate  (cytosol)
   Genes: chry:CEY12_02505 or sdp:NCTC12225_02140 or smus:C7J88_06165 or msq:BKP64_14525

40. ATP:thymidine 5'-phosphotransferase (rxn01143_c), EC 2.7.1.21
   Thymidine + ATP ⇌ dTMP + ADP + H+  (cytosol)
   Genes: sam:MW2043

41. 5'-Nucleotidase (Dump) (rxn29956_c), EC 3.1.3.5
   H2O + dUMP → Deoxyuridine + Phosphate  (cytosol)
   Genes: chry:CEY12_02505 or sdp:NCTC12225_02140 or smus:C7J88_06165 or msq:BKP64_14525

42. ATP:deoxyuridine 5'-phosphotransferase (rxn01518_c), EC 2.7.1.21
   ATP + Deoxyuridine ⇌ ADP + H+ + dUMP  (cytosol)
   Genes: sam:MW2043

43. Dcmp Aminohydrolase (rxn31917_c), EC 3.5.4.12
   H2O + H+ + dCMP ⇌ NH3 + dUMP  (cytosol)
   Genes: sau:SA1417

44. Deoxycytidine aminohydrolase (rxn01800_c), EC 3.5.4.14, 3.5.4.5
   H2O + H+ + Deoxycytidine ⇌ NH3 + Deoxyuridine  (cytosol)
   Genes: sau:SA1397

45. dUTP:cytidine 5'-phosphotransferase (rxn01706_c), EC 2.7.1.48
   dUTP + Cytidine ⇌ CMP + H+ + dUDP  (cytosol)
   Genes: brr:C1N80_08300 or sau:SA1439

46. Thioredoxin Reductase (Nadph) (rxn32758_c), EC 1.6.4.5, 1.8.1.9
   trdox + NADPH + H+ ⇌ trdrd + NADP  (cytosol)
   Genes: tnr:Thena_0898 or sam:MW1368 or sau:SA0719 or myn:MyAD_13165 or sphz:E3D81_00260 or elm:ELI_0642 or msal:DSM43276_02439 or kyr:CVV65_01460 or fpf:DCC35_03125 or oca:OCAR_5358

47. Cytidylate Kinase (rxn28376_c), EC 2.7.4.14, 2.7.4.25
   ATP + H+ + dCMP ⇌ ADP + dCDP  (cytosol)
   Genes: sau:SA1309

48. UTP:cytidine 5'-phosphotransferase (rxn00368_c), EC 2.7.1.48
   UTP + Cytidine ⇌ UDP + CMP + H+  (cytosol)
   Genes: brr:C1N80_08300 or sau:SA1439

49. ATP:cytidine 5'-phosphotransferase (rxn00365_c), EC 2.7.1.-, 2.7.1.213, 2.7.1.48
   ATP + Cytidine ⇌ ADP + CMP + H+  (cytosol)
   Genes: brr:C1N80_08300 or sau:SA1439

50. GTP:cytidine 5'-phosphotransferase (rxn00369_c), EC 2.7.1.-, 2.7.1.48
   GTP + Cytidine ⇌ GDP + CMP + H+  (cytosol)
   Genes: brr:C1N80_08300 or sau:SA1439

51. Cytidine Deaminase (rxn33463_c), EC 3.5.4.5
   H2O + H+ + Cytidine ⇌ NH3 + Uridine  (cytosol)
   Genes: sau:SA1397

52. Dihydroorotate Dehydrogenase (Ambiguous) (rxn38082_c), EC 1.3.3.1, 1.3.98.1
   O2 + S-Dihydroorotate → H2O2 + Orotate  (cytosol)
   Genes: sar:SAR2669

53. Cytosine aminohydrolase (rxn00717_c), EC 3.5.4.1
   Cytosine + H2O + H+ → Uracil + NH3  (cytosol)
   Genes: sfa:Sfla_2548

54. Cytidine-5'-Monophosphate Phosphohydrolase (rxn32982_c), EC 3.1.3.5, 3.1.3.91
   CMP + H2O → Cytidine + Phosphate  (cytosol)
   Genes: chry:CEY12_02505 or sdp:NCTC12225_02140 or smus:C7J88_06165

55. 2',3'-Cyclic UMP 3'-nucleotidohydrolase (rxn19341_c), EC 3.1.4.16
   2',3'-Cyclic UMP + H2O ⇌ 3'-UMP + H+  (cytosol)
   Genes: suk:SAA6008_00123 or smus:C7J88_06165 or skl:C7J89_10895

56. 3'-nucleotidase (3'-UMP) (rxn17767_c), EC 3.1.3.6
   H2O + 3'-UMP → Phosphate + Uridine  (cytosol)
   Genes: suk:SAA6008_00123 or smus:C7J88_06165 or skl:C7J89_10895

57. 2',3'-Cyclic CMP 3'-nucleotidohydrolase (rxn19340_c), EC 3.1.4.16
   2',3'-Cyclic CMP + H2O ⇌ 3'-CMP + H+  (cytosol)
   Genes: suk:SAA6008_00123 or smus:C7J88_06165 or skl:C7J89_10895

58. 3'-nucleotidase (3'-cMP) (rxn17766_c), EC 3.1.3.6
   H2O + 3'-CMP → Phosphate + Cytidine  (cytosol)
   Genes: suk:SAA6008_00123 or smus:C7J88_06165 or skl:C7J89_10895

59. ATP:UDP phosphotransferase (rxn33550_c), EC 2.7.4.6
   ATP + UDP ⇌ ADP + UTP  (cytosol)
   Genes: sau:SA1301

60. CTP synthase (rxn33242_c), EC 6.3.4.2
   H2O + ATP + L-Glutamine + UTP → ADP + Phosphate + L-Glutamate + CTP + 2 H+  (cytosol)
   Genes: hhm:BN341_18130 or sau:SA1929

61. ATP:CDP phosphotransferase (rxn32981_c), EC 2.7.4.6
   ATP + CDP ⇌ ADP + CTP  (cytosol)
   Genes: sau:SA1301

62. Utp:Ammonia Ligase (Adp-Forming) (rxn32058_c), EC 6.3.4.2
   ATP + NH3 + UTP → ADP + Phosphate + CTP + 2 H+  (cytosol)
   Genes: hhm:BN341_18130 or sau:SA1929

63. Atp:2'-Deoxy-5-Hydroxymethylcytidine-5'-Diphosphate Phosphotransferase (rxn00107_c), EC 2.7.4.6
   2'-Deoxy-5-hydroxymethylcytidine-5'-diphosphate + ATP ⇌ 2'-Deoxy-5-hydroxymethylcytidine-5'-triphosphate + ADP  (cytosol)
   Genes: sau:SA1301

64. ODCase (rxn38244_c), EC 4.1.1.23
   Orotidylic acid + H+ → CO2 + UMP  (cytosol)
   Genes: suk:SAA6008_01158

65. (Z)-3-ureidoacrylate-peracid amidohydrolase (rxn16794_c), EC 3.5.1.-, 3.5.1.110
   (2Z)-3-(carbamoylamino)prop-2-eneperoxoic acid + H2O ⇌ (2Z)-3-aminoprop-2-eneperoxoic acid + H+ + Carbamate  (cytosol)
   Genes: pand:DRB87_07530

66. Ureidoacrylate Amidohydrolase (rxn16826_c), EC 3.5.1.110
   (2Z)-3-(carbamoylamino)prop-2-enoate + H2O → (2Z)-3-aminoprop-2-enoate + H+ + Carbamate  (cytosol)
   Genes: pand:DRB87_07530

67. Cytidylate Kinase (rxn27766_c), EC 2.7.4.14, 2.7.4.25
   ATP + CMP + H+ ⇌ ADP + CDP  (cytosol)
   Genes: sau:SA1309

68. 3-Hydroxypropionate:Nadp+ Oxidoreductase (rxn16149_c), EC 1.1.1.-, 1.1.1.298
   Hydracrylic acid + NADP ⇌ NADPH + H+ + 3-Oxopropanoate  (cytosol)
   Genes: lfa:LFA_0296

69. ATP:deoxycitidine 5'-phosphotransferase (rxn01220_c), EC 2.7.1.145, 2.7.1.74
   Deoxycytidine + ATP ⇌ dCMP + ADP + H+  (cytosol)
   Genes: sac:SACOL0603

70. 5'-Nucleotidase (Dcmp) (rxn29952_c), EC 3.1.3.-, 3.1.3.5
   H2O + dCMP → Phosphate + Deoxycytidine  (cytosol)
   Genes: chry:CEY12_02505 or sdp:NCTC12225_02140 or smus:C7J88_06165 or msq:BKP64_14525

Genes: tnr:Thena_0898, sam:MW1368, sau:SA0719, myn:MyAD_13165, sphz:E3D81_00260, elm:ELI_0642, msal:DSM43276_02439, kyr:CVV65_01460, fpf:DCC35_03125, oca:OCAR_5358, sas:SAS1137, sau:SA1045, haxi:HAALTHF_04080n, sfa:Sfla_2548, sar:SAR1440, sac:SACOL0603, sau:SA0440, chry:CEY12_02505, sdp:NCTC12225_02140, smus:C7J88_06165, msq:BKP64_14525, suk:SAA6008_00123, skl:C7J89_10895, sar:SAR0138, sac:SACOL2128, sau:SA1940, sar:SAR0309, sau:SA1914, sau:SA1041, hhm:BN341_18130, sau:SA1929, pzi:CWO85_01355, sam:MW0693, sau:SA0687, metz:METMT2_1214, sau:SA1301, sala:ESZ53_13140, sam:MW1034, sut:SAT0131_00315, sau:SA1417, sar:SAR2669, suk:SAA6008_01158, sam:MW2043, pand:DRB87_07530, sau:SA1309, sau:SA1101, lfa:LFA_0296, brr:C1N80_08300, sau:SA1439, sac:SACOL1217, sau:SA1397, sah:SaurJH1_1285, sau:SA1043